Pathway: Pentose phosphate pathway - Phocaeicola dorei HS1_L_3_B_079
KEGG pathway bdh00030
Organism: Phocaeicola dorei HS1_L_3_B_079 (Prokaryotes > Bacteria > Bacteroidota > Phocaeicola)
Derived from the reference map by orthology, which does not show that the pathway is active here.
Class: Metabolism > Carbohydrate metabolism

The pentose phosphate pathway is a process of glucose turnover that produces NADPH as reducing equivalents and pentoses as essential parts of nucleotides. There are two different phases in the pathway. One is irreversible oxidative phase in which glucose-6P is converted to ribulose-5P by oxidative decarboxylation, and NADPH is generated. The other is reversible non-oxidative phase in which phosphorylated sugars are interconverted to generate xylulose-5P, ribulose-5P, and ribose-5P. Phosphoribosyl pyrophosphate (PRPP) formed from ribose-5P is an activated compound used in the biosynthesis of histidine and purine/pyrimidine nucleotides. This pathway map also shows the Entner-Doudoroff pathway where 6-P-gluconate is dehydrated and then cleaved into pyruvate and glyceraldehyde-3P.

## Pentose phosphate pathway (Pentose phosphate cycle) (module M00004, complete in this genome)
Step 1: beta-D-Glucose 6-phosphate => D-Glucono-1,5-lactone 6-phosphate. beta-D-Glucose 6-phosphate + NADP+ <=> D-Glucono-1,5-lactone 6-phosphate + NADPH + H+ (R02736, EC 1.1.1.363, 1.1.1.49). Catalysed by glucose-6-phosphate 1-dehydrogenase: GV66_15295. Alternatively: beta-D-Glucose 6-phosphate + NAD+ <=> D-Glucono-1,5-lactone 6-phosphate + NADH + H+ (R10907, EC 1.1.1.363). Catalysed by glucose-6-phosphate 1-dehydrogenase: GV66_15295.
Step 2: D-Glucono-1,5-lactone 6-phosphate => 6-Phospho-D-gluconate. D-Glucono-1,5-lactone 6-phosphate + H2O <=> 6-Phospho-D-gluconate (R02035, EC 3.1.1.31). Catalysed by 6-phosphogluconolactonase: GV66_15300; 6-phosphogluconolactonase: GV66_08805, GV66_13205.
Step 3: 6-Phospho-D-gluconate => D-Ribulose 5-phosphate. 6-Phospho-D-gluconate + NADP+ <=> D-Ribulose 5-phosphate + CO2 + NADPH + H+ (R01528, EC 1.1.1.44). Catalysed by 6-phosphogluconate dehydrogenase: GV66_15290. Alternatively: 6-Phospho-D-gluconate + NAD+ <=> D-Ribulose 5-phosphate + CO2 + NADH + H+ (R10221, EC 1.1.1.343). Catalysed by 6-phosphogluconate dehydrogenase: GV66_15290.
Step 4: D-Ribulose 5-phosphate <=> D-Xylulose 5-phosphate (R01529, EC 5.1.3.1). Catalysed by ribulose-phosphate 3-epimerase: GV66_00235.
Step 5: From the product of step 3: D-Ribulose 5-phosphate <=> D-Ribose 5-phosphate. D-Ribose 5-phosphate <=> D-Ribulose 5-phosphate (R01056, EC 5.3.1.6). Catalysed by ribose 5-phosphate isomerase B: GV66_12065.
Step 6: D-Ribose 5-phosphate + D-Xylulose 5-phosphate <=> Sedoheptulose 7-phosphate + D-Glyceraldehyde 3-phosphate. Sedoheptulose 7-phosphate + D-Glyceraldehyde 3-phosphate <=> D-Ribose 5-phosphate + D-Xylulose 5-phosphate (R01641, EC 2.2.1.1). Catalysed by transketolase: GV66_02060, GV66_02065, GV66_12070.
Step 7: Sedoheptulose 7-phosphate + D-Glyceraldehyde 3-phosphate <=> D-Erythrose 4-phosphate + D-Fructose 6-phosphate (R08575, EC 2.2.1.2). Catalysed by transaldolase: GV66_17970.
Step 8: D-Erythrose 4-phosphate + D-Xylulose 5-phosphate <=> D-Fructose 6-phosphate + D-Glyceraldehyde 3-phosphate. D-Fructose 6-phosphate + D-Glyceraldehyde 3-phosphate <=> D-Erythrose 4-phosphate + D-Xylulose 5-phosphate (R01067, EC 2.2.1.1). Catalysed by transketolase: GV66_02060, GV66_02065, GV66_12070.
Step 9: D-Fructose 6-phosphate <=> alpha-D-Glucose 6-phosphate. alpha-D-Glucose 6-phosphate <=> D-Fructose 6-phosphate (R13199, EC 5.3.1.9). Catalysed by glucose-6-phosphate isomerase: GV66_21850.
Step 10: alpha-D-Glucose 6-phosphate <=> beta-D-Glucose 6-phosphate (R02739, EC 5.3.1.9). Catalysed by glucose-6-phosphate isomerase: GV66_21850.

## Formaldehyde assimilation, ribulose monophosphate pathway (module M00345, partly present)
Step 1: D-Ribulose 5-phosphate + Formaldehyde <=> D-arabino-Hex-3-ulose 6-phosphate. Reaction R05338. No gene is listed for this step.
Step 2: D-arabino-Hex-3-ulose 6-phosphate <=> D-Fructose 6-phosphate. Reaction R05339. No gene is listed for this step.
Step 3: D-Fructose 6-phosphate => D-Fructose 1,6-bisphosphate. ATP + D-Fructose 6-phosphate <=> ADP + D-Fructose 1,6-bisphosphate (R00756, EC 2.7.1.11). Catalysed by 6-phosphofructokinase 1: GV66_09960, GV66_10140, GV66_13085; ATP-dependent phosphofructokinase / diphosphate-dependent phosphofructokinase: GV66_06630.
Step 4: D-Fructose 1,6-bisphosphate <=> D-Glyceraldehyde 3-phosphate. D-Fructose 1,6-bisphosphate <=> Glycerone phosphate + D-Glyceraldehyde 3-phosphate (R01068, EC 4.1.2.13). Catalysed by fructose-bisphosphate aldolase, class II: GV66_08655; fructose-bisphosphate aldolase, class I: GV66_09675, GV66_13105.

## Further reactions
* 2-Dehydro-3-deoxy-6-phospho-D-gluconate <=> D-Glyceraldehyde 3-phosphate + Pyruvate (R05605, EC 4.1.2.14). Catalysed by 2-dehydro-3-deoxyphosphogluconate aldolase / (4S)-4-hydroxy-2-oxoglutarate aldolase: GV66_16725.
* D-Ribose 5-phosphate <=> 5-Phospho-alpha-D-ribose 1-diphosphate. ATP + D-Ribose 5-phosphate <=> AMP + 5-Phospho-alpha-D-ribose 1-diphosphate (R01049, EC 2.7.6.1). Catalysed by ribose-phosphate pyrophosphokinase: GV66_18405.
* 2-Dehydro-3-deoxy-D-gluconate => 2-Dehydro-3-deoxy-6-phospho-D-gluconate. ATP + 2-Dehydro-3-deoxy-D-gluconate <=> ADP + 2-Dehydro-3-deoxy-6-phospho-D-gluconate (R01541, EC 2.7.1.45). Catalysed by 2-dehydro-3-deoxygluconokinase: GV66_06895, GV66_14200, GV66_16720.
* D-Fructose 6-phosphate <=> D-Fructose 1,6-bisphosphate. Diphosphate + D-Fructose 6-phosphate <=> Orthophosphate + D-Fructose 1,6-bisphosphate (R00764, EC 2.7.1.90). Catalysed by diphosphate-dependent phosphofructokinase: GV66_11950; ATP-dependent phosphofructokinase / diphosphate-dependent phosphofructokinase: GV66_06630.
* D-Fructose 1,6-bisphosphate => D-Fructose 6-phosphate. D-Fructose 1,6-bisphosphate + H2O <=> D-Fructose 6-phosphate + Orthophosphate (R00762, EC 3.1.3.11). Catalysed by fructose-1,6-bisphosphatase III: GV66_15490.
* alpha-D-Glucose 6-phosphate <=> beta-D-Fructose 6-phosphate (R02740, EC 5.3.1.9). Catalysed by glucose-6-phosphate isomerase: GV66_21850.
* D-Ribose <=> D-Ribose 5-phosphate. ATP + D-Ribose <=> ADP + D-Ribose 5-phosphate (R01051, EC 2.7.1.15). Catalysed by ribokinase: GV66_05715.
* alpha-D-Ribose 1-phosphate <=> D-Ribose 5-phosphate (R01057, EC 5.4.2.2). Catalysed by phosphoglucomutase: GV66_19635.
* 2-Deoxy-D-ribose 5-phosphate <=> D-Glyceraldehyde 3-phosphate. 2-Deoxy-D-ribose 5-phosphate <=> D-Glyceraldehyde 3-phosphate + Acetaldehyde (R01066, EC 4.1.2.4). Catalysed by deoxyribose-phosphate aldolase: GV66_05540.
* Deoxyribose <=> 2-Deoxy-D-ribose 5-phosphate. 2-Deoxy-D-ribose 5-phosphate + ADP <=> Deoxyribose + ATP (R02750, EC 2.7.1.15). Catalysed by ribokinase: GV66_05715.

## Modules complete in this genome
* Pentose phosphate pathway (Pentose phosphate cycle) (M00004)
* PRPP biosynthesis, ribose-5P => PRPP (M00005)
* Pentose phosphate pathway, oxidative phase, glucose-6P => ribulose-5P (M00006)
* Pentose phosphate pathway, non-oxidative phase, fructose-6P => ribose-5P (M00007)
* Galacturonate degradation, bacteria, galacturonate => pyruvate + glyceraldehyde-3P (M00631)
